One subsystem of Model exported by TranSyT software (ecunha1996/transyt_paper), a genome-scale metabolic model of an organism or community that the file does not name: 3319 reactions and 151 genes (part 12 of 20).
The model file names no subsystems; reactions are grouped by the subsystem or pathway that their identifiers have in BiGG, VMH, KEGG or MetaCyc, so a group may be only a fragment of its pathway.

1959. TO0015390
   n-acetyl-alpha-d-galactosamine 1-phosphate [external] => n-acetyl-alpha-d-galactosamine 1-phosphate [internal]
   Genes: OSTLU_3240

1960. TI0015390
   n-acetyl-alpha-d-galactosamine 1-phosphate [internal] => n-acetyl-alpha-d-galactosamine 1-phosphate [external]
   Genes: OSTLU_3240

1961. TI0011714
   N-Acyl-D-mannosamine [internal] => N-Acyl-D-mannosamine [external]
   Genes: OSTLU_3240

1962. TO0011714
   N-Acyl-D-mannosamine [external] => N-Acyl-D-mannosamine [internal]
   Genes: OSTLU_3240

1963. TI3001917
   H2O [internal] + Adenosine 5'-triphosphate [internal] + beta-phellandrene [internal] => beta-phellandrene [external] + adenosine 5'-diphosphate [internal] + Phosphoric acid [internal]
   Genes: OSTLU_35308 or OSTLU_38326

1964. TI3001919
   H2O [internal] + Adenosine 5'-triphosphate [internal] + alpha-Guaiene [internal] => alpha-Guaiene [external] + adenosine 5'-diphosphate [internal] + Phosphoric acid [internal]
   Genes: OSTLU_35308 or OSTLU_38326

1965. TO3001000
   H2O [internal] + eicosapentaenoic acid [external] + Adenosine 5'-triphosphate [internal] => adenosine 5'-diphosphate [internal] + Phosphoric acid [internal] + eicosapentaenoic acid [internal]
   Genes: OSTLU_48483 or OSTLU_43996 or OSTLU_10028 or OSTLU_49993

1966. TI3000641
   H2O [internal] + Adenosine 5'-triphosphate [internal] + eicosapentaenoic acid [internal] => eicosapentaenoic acid [external] + adenosine 5'-diphosphate [internal] + Phosphoric acid [internal]
   Genes: OSTLU_48483 or OSTLU_43996 or OSTLU_10028 or OSTLU_49993

1967. TR2003851
   eicosapentaenoic acid [internal] + H+ [external] <=> eicosapentaenoic acid [external] + H+ [internal]
   Genes: OSTLU_16269

1968. TO0000314
   D-Mannitol [external] => D-Mannitol [internal]
   Genes: OSTLU_3240

1969. TI0000314
   D-Mannitol [internal] => D-Mannitol [external]
   Genes: OSTLU_3240

1970. TI3001914
   H2O [internal] + Adenosine 5'-triphosphate [internal] + (+)-beta-Phellandrene [internal] => adenosine 5'-diphosphate [internal] + Phosphoric acid [internal] + (+)-beta-Phellandrene [external]
   Genes: OSTLU_35308 or OSTLU_38326

1971. TI3001915
   H2O [internal] + Adenosine 5'-triphosphate [internal] + Cyperene [internal] => Cyperene [external] + adenosine 5'-diphosphate [internal] + Phosphoric acid [internal]
   Genes: OSTLU_35308 or OSTLU_38326

1972. TI3001916
   H2O [internal] + Adenosine 5'-triphosphate [internal] + (2Z,6Z,10Z,14Z,18Z,22Z,26Z,30Z,34E)-Decaprenyl diphosphate [internal] => (2Z,6Z,10Z,14Z,18Z,22Z,26Z,30Z,34E)-Decaprenyl diphosphate [external] + adenosine 5'-diphosphate [internal] + Phosphoric acid [internal]
   Genes: OSTLU_35308 or OSTLU_38326

1973. TI3001910
   H2O [internal] + Adenosine 5'-triphosphate [internal] + (-)-7-epi-alpha-Selinene [internal] => (-)-7-epi-alpha-Selinene [external] + adenosine 5'-diphosphate [internal] + Phosphoric acid [internal]
   Genes: OSTLU_35308 or OSTLU_38326

1974. TO3001002
   H2O [internal] + trans-9-Octadecenoic acid [external] + Adenosine 5'-triphosphate [internal] => trans-9-Octadecenoic acid [internal] + adenosine 5'-diphosphate [internal] + Phosphoric acid [internal]
   Genes: OSTLU_48483 or OSTLU_43996 or OSTLU_10028 or OSTLU_49993

1975. TI3000643
   H2O [internal] + trans-9-Octadecenoic acid [internal] + Adenosine 5'-triphosphate [internal] => trans-9-Octadecenoic acid [external] + adenosine 5'-diphosphate [internal] + Phosphoric acid [internal]
   Genes: OSTLU_48483 or OSTLU_43996 or OSTLU_10028 or OSTLU_49993

1976. TR2001179
   trans-9-Octadecenoic acid [internal] + H+ [external] <=> trans-9-Octadecenoic acid [external] + H+ [internal]
   Genes: OSTLU_16269

1977. TI3001911
   H2O [internal] + Adenosine 5'-triphosphate [internal] + (E)-gamma-Bisabolene [internal] => (E)-gamma-Bisabolene [external] + adenosine 5'-diphosphate [internal] + Phosphoric acid [internal]
   Genes: OSTLU_35308 or OSTLU_38326

1978. TO3001001
   H2O [internal] + Adenosine 5'-triphosphate [internal] + 9,12,15-Octadecatrienoic acid [external] => 9,12,15-Octadecatrienoic acid [internal] + adenosine 5'-diphosphate [internal] + Phosphoric acid [internal]
   Genes: OSTLU_48483 or OSTLU_43996 or OSTLU_10028 or OSTLU_49993

1979. TI3000642
   H2O [internal] + Adenosine 5'-triphosphate [internal] + 9,12,15-Octadecatrienoic acid [internal] => adenosine 5'-diphosphate [internal] + 9,12,15-Octadecatrienoic acid [external] + Phosphoric acid [internal]
   Genes: OSTLU_48483 or OSTLU_43996 or OSTLU_10028 or OSTLU_49993

1980. TR2003850
   9,12,15-Octadecatrienoic acid [internal] + H+ [external] <=> H+ [internal] + 9,12,15-Octadecatrienoic acid [external]
   Genes: OSTLU_16269

1981. TI3001912
   H2O [internal] + Adenosine 5'-triphosphate [internal] + (-)-Premnaspirodiene [internal] => adenosine 5'-diphosphate [internal] + (-)-Premnaspirodiene [external] + Phosphoric acid [internal]
   Genes: OSTLU_35308 or OSTLU_38326

1982. TO3001005
   Docosanoic acid [external] + H2O [internal] + Adenosine 5'-triphosphate [internal] => Docosanoic acid [internal] + adenosine 5'-diphosphate [internal] + Phosphoric acid [internal]
   Genes: OSTLU_48483 or OSTLU_43996 or OSTLU_10028 or OSTLU_49993

1983. TI3000646
   H2O [internal] + Docosanoic acid [internal] + Adenosine 5'-triphosphate [internal] => Docosanoic acid [external] + adenosine 5'-diphosphate [internal] + Phosphoric acid [internal]
   Genes: OSTLU_48483 or OSTLU_43996 or OSTLU_10028 or OSTLU_49993

1984. TR2005196
   Docosanoic acid [internal] + H+ [external] <=> Docosanoic acid [external] + H+ [internal]
   Genes: OSTLU_16269

1985. TO0000306
   Xylitol [external] => Xylitol [internal]
   Genes: OSTLU_3240

1986. TI0000306
   Xylitol [internal] => Xylitol [external]
   Genes: OSTLU_3240

1987. TI3001907
   H2O [internal] + Adenosine 5'-triphosphate [internal] + alpha-ylangene [internal] => alpha-ylangene [external] + adenosine 5'-diphosphate [internal] + Phosphoric acid [internal]
   Genes: OSTLU_35308 or OSTLU_38326

1988. TI3001908
   H2O [internal] + Adenosine 5'-triphosphate [internal] + Pentalenene [internal] => Pentalenene [external] + adenosine 5'-diphosphate [internal] + Phosphoric acid [internal]
   Genes: OSTLU_35308 or OSTLU_38326

1989. TO0000304
   all-trans-retinene [external] => all-trans-retinene [internal]
   Genes: OSTLU_49170

1990. TI3001424
   H2O [internal] + all-trans-retinene [internal] + Adenosine 5'-triphosphate [internal] => all-trans-retinene [external] + adenosine 5'-diphosphate [internal] + Phosphoric acid [internal]
   Genes: OSTLU_35308 or OSTLU_38326

1991. TO1000304
   all-trans-retinene [external] + H+ [external] => all-trans-retinene [internal] + H+ [internal]
   Genes: OSTLU_49824

1992. TI3001903
   H2O [internal] + beta-Cubebene [internal] + Adenosine 5'-triphosphate [internal] => beta-Cubebene [external] + adenosine 5'-diphosphate [internal] + Phosphoric acid [internal]
   Genes: OSTLU_35308 or OSTLU_38326

1993. TI3001905
   H2O [internal] + Adenosine 5'-triphosphate [internal] + Amorpha-4,11-diene [internal] => adenosine 5'-diphosphate [internal] + Phosphoric acid [internal] + Amorpha-4,11-diene [external]
   Genes: OSTLU_35308 or OSTLU_38326

1994. TI3001900
   H2O [internal] + Nootkatone [internal] + Adenosine 5'-triphosphate [internal] => Nootkatone [external] + adenosine 5'-diphosphate [internal] + Phosphoric acid [internal]
   Genes: OSTLU_35308 or OSTLU_38326

1995. TI3000607
   H2O [internal] + Adenosine 5'-triphosphate [internal] + 20-OH-LTE4 [internal] => 20-OH-LTE4 [external] + adenosine 5'-diphosphate [internal] + Phosphoric acid [internal]
   Genes: OSTLU_48483 or OSTLU_43996 or OSTLU_35503 or OSTLU_10028 or OSTLU_49993

1996. TO3000964
   H2O [internal] + 20-OH-LTE4 [external] + Adenosine 5'-triphosphate [internal] => 20-OH-LTE4 [internal] + adenosine 5'-diphosphate [internal] + Phosphoric acid [internal]
   Genes: OSTLU_48483 or OSTLU_43996 or OSTLU_35503 or OSTLU_10028 or OSTLU_49993

1997. TR2002247
   20-OH-LTE4 [internal] + H+ [external] <=> 20-OH-LTE4 [external] + H+ [internal]
   Genes: OSTLU_16269

1998. TI3001939
   H2O [internal] + Adenosine 5'-triphosphate [internal] + alpha-bulnesene [internal] => adenosine 5'-diphosphate [internal] + Phosphoric acid [internal] + alpha-bulnesene [external]
   Genes: OSTLU_35308 or OSTLU_38326

1999. TO0001629
   beta-L-Arabinose [external] => beta-L-Arabinose [internal]
   Genes: OSTLU_3240

2000. TI0001629
   beta-L-Arabinose [internal] => beta-L-Arabinose [external]
   Genes: OSTLU_3240

2001. TO1001629
   beta-L-Arabinose [external] + H+ [external] => H+ [internal] + beta-L-Arabinose [internal]
   Genes: OSTLU_34203

2002. TO1101629
   beta-L-Arabinose [external] + Na [external] => Na [internal] + beta-L-Arabinose [internal]
   Genes: OSTLU_34203

2003. TI3000605
   H2O [internal] + Adenosine 5'-triphosphate [internal] + 6,9,12,15-octadecatetraenoic acid [internal] => adenosine 5'-diphosphate [internal] + Phosphoric acid [internal] + 6,9,12,15-octadecatetraenoic acid [external]
   Genes: OSTLU_48483 or OSTLU_43996 or OSTLU_10028 or OSTLU_49993

2004. TO3000962
   H2O [internal] + Adenosine 5'-triphosphate [internal] + 6,9,12,15-octadecatetraenoic acid [external] => adenosine 5'-diphosphate [internal] + Phosphoric acid [internal] + 6,9,12,15-octadecatetraenoic acid [internal]
   Genes: OSTLU_48483 or OSTLU_43996 or OSTLU_10028 or OSTLU_49993

2005. TR2015016
   H+ [external] + 6,9,12,15-octadecatetraenoic acid [internal] <=> H+ [internal] + 6,9,12,15-octadecatetraenoic acid [external]
   Genes: OSTLU_16269

2006. TI3000609
   H2O [internal] + 10-Hydroxydecanoate [internal] + Adenosine 5'-triphosphate [internal] => 10-Hydroxydecanoate [external] + adenosine 5'-diphosphate [internal] + Phosphoric acid [internal]
   Genes: OSTLU_48483 or OSTLU_43996 or OSTLU_10028 or OSTLU_49993

2007. TO3000966
   H2O [internal] + Adenosine 5'-triphosphate [internal] + 10-Hydroxydecanoate [external] => 10-Hydroxydecanoate [internal] + adenosine 5'-diphosphate [internal] + Phosphoric acid [internal]
   Genes: OSTLU_48483 or OSTLU_43996 or OSTLU_10028 or OSTLU_49993

2008. TR2001788
   10-Hydroxydecanoate [internal] + H+ [external] <=> 10-Hydroxydecanoate [external] + H+ [internal]
   Genes: OSTLU_16269

2009. TI3000608
   H2O [internal] + Phospholipid methylene fatty acid [internal] + Adenosine 5'-triphosphate [internal] => Phospholipid methylene fatty acid [external] + adenosine 5'-diphosphate [internal] + Phosphoric acid [internal]
   Genes: OSTLU_48483 or OSTLU_43996 or OSTLU_10028 or OSTLU_49993

2010. TO3000965
   H2O [internal] + Adenosine 5'-triphosphate [internal] + Phospholipid methylene fatty acid [external] => Phospholipid methylene fatty acid [internal] + adenosine 5'-diphosphate [internal] + Phosphoric acid [internal]
   Genes: OSTLU_48483 or OSTLU_43996 or OSTLU_10028 or OSTLU_49993

2011. TR2012496
   Phospholipid methylene fatty acid [internal] + H+ [external] <=> Phospholipid methylene fatty acid [external] + H+ [internal]
   Genes: OSTLU_16269

2012. TI3001938
   H2O [internal] + abscisic alcohol [internal] + Adenosine 5'-triphosphate [internal] => abscisic alcohol [external] + adenosine 5'-diphosphate [internal] + Phosphoric acid [internal]
   Genes: OSTLU_35308 or OSTLU_38326

2013. TI3001934
   H2O [internal] + Ledol [internal] + Adenosine 5'-triphosphate [internal] => adenosine 5'-diphosphate [internal] + Phosphoric acid [internal] + Ledol [external]
   Genes: OSTLU_35308 or OSTLU_38326

2014. TI3000602
   H2O [internal] + (z,z,z)-8,11,14-icosatrienoic acid [internal] + Adenosine 5'-triphosphate [internal] => adenosine 5'-diphosphate [internal] + Phosphoric acid [internal] + (z,z,z)-8,11,14-icosatrienoic acid [external]
   Genes: OSTLU_48483 or OSTLU_43996 or OSTLU_10028 or OSTLU_49993

2015. TR2002077
   (z,z,z)-8,11,14-icosatrienoic acid [internal] + H+ [external] <=> H+ [internal] + (z,z,z)-8,11,14-icosatrienoic acid [external]
   Genes: OSTLU_16269

2016. TO3000958
   H2O [internal] + Adenosine 5'-triphosphate [internal] + (z,z,z)-8,11,14-icosatrienoic acid [external] => (z,z,z)-8,11,14-icosatrienoic acid [internal] + adenosine 5'-diphosphate [internal] + Phosphoric acid [internal]
   Genes: OSTLU_48483 or OSTLU_43996 or OSTLU_10028 or OSTLU_49993

2017. TI3000601
   H2O [internal] + Adenosine 5'-triphosphate [internal] + n-(5z,8z,11z,14z-eicosatetraenoyl)-ethanolamine [internal] => n-(5z,8z,11z,14z-eicosatetraenoyl)-ethanolamine [external] + adenosine 5'-diphosphate [internal] + Phosphoric acid [internal]
   Genes: OSTLU_48483 or OSTLU_43996 or OSTLU_10028 or OSTLU_49993

2018. TR2008505
   n-(5z,8z,11z,14z-eicosatetraenoyl)-ethanolamine [internal] + H+ [external] <=> n-(5z,8z,11z,14z-eicosatetraenoyl)-ethanolamine [external] + H+ [internal]
   Genes: OSTLU_16269

2019. TO3000957
   H2O [internal] + Adenosine 5'-triphosphate [internal] + n-(5z,8z,11z,14z-eicosatetraenoyl)-ethanolamine [external] => adenosine 5'-diphosphate [internal] + n-(5z,8z,11z,14z-eicosatetraenoyl)-ethanolamine [internal] + Phosphoric acid [internal]
   Genes: OSTLU_48483 or OSTLU_43996 or OSTLU_10028 or OSTLU_49993

2020. TI3000600
   H2O [internal] + Hepoxilin B3 [internal] + Adenosine 5'-triphosphate [internal] => adenosine 5'-diphosphate [internal] + Phosphoric acid [internal] + Hepoxilin B3 [external]
   Genes: OSTLU_48483 or OSTLU_43996 or OSTLU_10028 or OSTLU_49993

2021. TR2010507
   Hepoxilin B3 [internal] + H+ [external] <=> H+ [internal] + Hepoxilin B3 [external]
   Genes: OSTLU_16269

2022. TO3000956
   H2O [internal] + Adenosine 5'-triphosphate [internal] + Hepoxilin B3 [external] => Hepoxilin B3 [internal] + adenosine 5'-diphosphate [internal] + Phosphoric acid [internal]
   Genes: OSTLU_48483 or OSTLU_43996 or OSTLU_10028 or OSTLU_49993

2023. TI3001926
   Zerumbone [internal] + H2O [internal] + Adenosine 5'-triphosphate [internal] => Zerumbone [external] + adenosine 5'-diphosphate [internal] + Phosphoric acid [internal]
   Genes: OSTLU_35308 or OSTLU_38326

2024. TI3001922
   H2O [internal] + Adenosine 5'-triphosphate [internal] + 10-epi-gamma-Eudesmol [internal] => adenosine 5'-diphosphate [internal] + 10-epi-gamma-Eudesmol [external] + Phosphoric acid [internal]
   Genes: OSTLU_35308 or OSTLU_38326

2025. TI3001923
   H2O [internal] + beta-eudesmol [internal] + Adenosine 5'-triphosphate [internal] => beta-eudesmol [external] + adenosine 5'-diphosphate [internal] + Phosphoric acid [internal]
   Genes: OSTLU_35308 or OSTLU_38326

2026. TI3000629
   H2O [internal] + (r)-2-hydroxystearate [internal] + Adenosine 5'-triphosphate [internal] => (r)-2-hydroxystearate [external] + adenosine 5'-diphosphate [internal] + Phosphoric acid [internal]
   Genes: OSTLU_48483 or OSTLU_43996 or OSTLU_10028 or OSTLU_49993

2027. TR2001945
   (r)-2-hydroxystearate [internal] + H+ [external] <=> (r)-2-hydroxystearate [external] + H+ [internal]
   Genes: OSTLU_16269

2028. TO3000987
   H2O [internal] + (r)-2-hydroxystearate [external] + Adenosine 5'-triphosphate [internal] => (r)-2-hydroxystearate [internal] + adenosine 5'-diphosphate [internal] + Phosphoric acid [internal]
   Genes: OSTLU_48483 or OSTLU_43996 or OSTLU_10028 or OSTLU_49993

2029. TO0001607
   L-Rhamnofuranose [external] => L-Rhamnofuranose [internal]
   Genes: OSTLU_3240

2030. TI0001607
   L-Rhamnofuranose [internal] => L-Rhamnofuranose [external]
   Genes: OSTLU_3240

2031. TO3001043
   H2O [internal] + Adenosine 5'-triphosphate [internal] + 6-Hydroxyhexanoate [external] => 6-Hydroxyhexanoate [internal] + adenosine 5'-diphosphate [internal] + Phosphoric acid [internal]
   Genes: OSTLU_48483 or OSTLU_43996 or OSTLU_10028 or OSTLU_49993

2032. TI3000684
   H2O [internal] + Adenosine 5'-triphosphate [internal] + 6-Hydroxyhexanoate [internal] => 6-Hydroxyhexanoate [external] + adenosine 5'-diphosphate [internal] + Phosphoric acid [internal]
   Genes: OSTLU_48483 or OSTLU_43996 or OSTLU_10028 or OSTLU_49993

2033. TR2003641
   6-Hydroxyhexanoate [internal] + H+ [external] <=> H+ [internal] + 6-Hydroxyhexanoate [external]
   Genes: OSTLU_16269

2034. TI3001958
   H2O [internal] + Adenosine 5'-triphosphate [internal] + zingiberene [internal] => adenosine 5'-diphosphate [internal] + Phosphoric acid [internal] + zingiberene [external]
   Genes: OSTLU_35308 or OSTLU_38326

2035. TO3001042
   H2O [internal] + Adenosine 5'-triphosphate [internal] + Jamaicamide A [external] => Jamaicamide A [internal] + adenosine 5'-diphosphate [internal] + Phosphoric acid [internal]
   Genes: OSTLU_48483 or OSTLU_43996 or OSTLU_10028 or OSTLU_49993

2036. TI3000683
   H2O [internal] + Jamaicamide A [internal] + Adenosine 5'-triphosphate [internal] => Jamaicamide A [external] + adenosine 5'-diphosphate [internal] + Phosphoric acid [internal]
   Genes: OSTLU_48483 or OSTLU_43996 or OSTLU_10028 or OSTLU_49993

2037. TR2019480
   Jamaicamide A [internal] + H+ [external] <=> Jamaicamide A [external] + H+ [internal]
   Genes: OSTLU_16269

2038. TI3001959
   H2O [internal] + Adenosine 5'-triphosphate [internal] + patchouli alcohol [internal] => adenosine 5'-diphosphate [internal] + Phosphoric acid [internal] + patchouli alcohol [external]
   Genes: OSTLU_35308 or OSTLU_38326

2039. TI3000621
   H2O [internal] + (9R,10E,12Z,15Z)-9-Hydroperoxyoctadeca-10,12,15-trienoate [internal] + Adenosine 5'-triphosphate [internal] => adenosine 5'-diphosphate [internal] + (9R,10E,12Z,15Z)-9-Hydroperoxyoctadeca-10,12,15-trienoate [external] + Phosphoric acid [internal]
   Genes: OSTLU_48483 or OSTLU_43996 or OSTLU_10028 or OSTLU_49993

2040. TR2021175
   (9R,10E,12Z,15Z)-9-Hydroperoxyoctadeca-10,12,15-trienoate [internal] + H+ [external] <=> H+ [internal] + (9R,10E,12Z,15Z)-9-Hydroperoxyoctadeca-10,12,15-trienoate [external]
   Genes: OSTLU_16269

2041. TO3000979
   H2O [internal] + Adenosine 5'-triphosphate [internal] + (9R,10E,12Z,15Z)-9-Hydroperoxyoctadeca-10,12,15-trienoate [external] => (9R,10E,12Z,15Z)-9-Hydroperoxyoctadeca-10,12,15-trienoate [internal] + adenosine 5'-diphosphate [internal] + Phosphoric acid [internal]
   Genes: OSTLU_48483 or OSTLU_43996 or OSTLU_10028 or OSTLU_49993

2042. TI3001953
   H2O [internal] + Adenosine 5'-triphosphate [internal] + (+)-alpha-Santalene [internal] => (+)-alpha-Santalene [external] + adenosine 5'-diphosphate [internal] + Phosphoric acid [internal]
   Genes: OSTLU_35308 or OSTLU_38326

2043. TI3001954
   H2O [internal] + Adenosine 5'-triphosphate [internal] + Solavetivol [internal] => Solavetivol [external] + adenosine 5'-diphosphate [internal] + Phosphoric acid [internal]
   Genes: OSTLU_35308 or OSTLU_38326

2044. TI3001955
   H2O [internal] + Adenosine 5'-triphosphate [internal] + (+)-Caryolan-1-ol [internal] => (+)-Caryolan-1-ol [external] + adenosine 5'-diphosphate [internal] + Phosphoric acid [internal]
   Genes: OSTLU_35308 or OSTLU_38326

2045. TI3001956
   H2O [internal] + alpha-Chamigrene [internal] + Adenosine 5'-triphosphate [internal] => alpha-Chamigrene [external] + adenosine 5'-diphosphate [internal] + Phosphoric acid [internal]
   Genes: OSTLU_35308 or OSTLU_38326

2046. TI3000624
   H2O [internal] + Adenosine 5'-triphosphate [internal] + 1-Linoleoyl-sn-glycero-3-phosphocholine [internal] => 1-Linoleoyl-sn-glycero-3-phosphocholine [external] + adenosine 5'-diphosphate [internal] + Phosphoric acid [internal]
   Genes: OSTLU_48483 or OSTLU_43996 or OSTLU_10028 or OSTLU_49993

2047. TO3000982
   H2O [internal] + 1-Linoleoyl-sn-glycero-3-phosphocholine [external] + Adenosine 5'-triphosphate [internal] => 1-Linoleoyl-sn-glycero-3-phosphocholine [internal] + adenosine 5'-diphosphate [internal] + Phosphoric acid [internal]
   Genes: OSTLU_48483 or OSTLU_43996 or OSTLU_10028 or OSTLU_49993

2048. TR2002531
   1-Linoleoyl-sn-glycero-3-phosphocholine [internal] + H+ [external] <=> 1-Linoleoyl-sn-glycero-3-phosphocholine [external] + H+ [internal]
   Genes: OSTLU_16269

2049. TI3000623
   H2O [internal] + Adenosine 5'-triphosphate [internal] + (2E,6E)-(10R,11S)-10,11-Epoxy-3,7,11-trimethyltrideca-2,6-dienoate [internal] => (2E,6E)-(10R,11S)-10,11-Epoxy-3,7,11-trimethyltrideca-2,6-dienoate [external] + adenosine 5'-diphosphate [internal] + Phosphoric acid [internal]
   Genes: OSTLU_48483 or OSTLU_43996 or OSTLU_10028 or OSTLU_49993

2050. TR2002936
   (2E,6E)-(10R,11S)-10,11-Epoxy-3,7,11-trimethyltrideca-2,6-dienoate [internal] + H+ [external] <=> (2E,6E)-(10R,11S)-10,11-Epoxy-3,7,11-trimethyltrideca-2,6-dienoate [external] + H+ [internal]
   Genes: OSTLU_16269

2051. TO3000981
   H2O [internal] + (2E,6E)-(10R,11S)-10,11-Epoxy-3,7,11-trimethyltrideca-2,6-dienoate [external] + Adenosine 5'-triphosphate [internal] => adenosine 5'-diphosphate [internal] + Phosphoric acid [internal] + (2E,6E)-(10R,11S)-10,11-Epoxy-3,7,11-trimethyltrideca-2,6-dienoate [internal]
   Genes: OSTLU_48483 or OSTLU_43996 or OSTLU_10028 or OSTLU_49993

2052. TI3001951
   H2O [internal] + Adenosine 5'-triphosphate [internal] + germacra-1(10),4,11(13)-trien-12-ol [internal] => germacra-1(10),4,11(13)-trien-12-ol [external] + adenosine 5'-diphosphate [internal] + Phosphoric acid [internal]
   Genes: OSTLU_35308 or OSTLU_38326

2053. TI3000622
   12-oxo-9(z)-dodecenoic acid [internal] + H2O [internal] + Adenosine 5'-triphosphate [internal] => 12-oxo-9(z)-dodecenoic acid [external] + adenosine 5'-diphosphate [internal] + Phosphoric acid [internal]
   Genes: OSTLU_48483 or OSTLU_43996 or OSTLU_10028 or OSTLU_49993

2054. TO3000980
   H2O [internal] + 12-oxo-9(z)-dodecenoic acid [external] + Adenosine 5'-triphosphate [internal] => 12-oxo-9(z)-dodecenoic acid [internal] + adenosine 5'-diphosphate [internal] + Phosphoric acid [internal]
   Genes: OSTLU_48483 or OSTLU_43996 or OSTLU_10028 or OSTLU_49993

2055. TR2015027
   12-oxo-9(z)-dodecenoic acid [internal] + H+ [external] <=> 12-oxo-9(z)-dodecenoic acid [external] + H+ [internal]
   Genes: OSTLU_16269

2056. TI3001952
   H2O [internal] + avermitilol [internal] + Adenosine 5'-triphosphate [internal] => adenosine 5'-diphosphate [internal] + Phosphoric acid [internal] + avermitilol [external]
   Genes: OSTLU_35308 or OSTLU_38326

2057. TI3000617
   H2O [internal] + Adenosine 5'-triphosphate [internal] + valproic acid [internal] => adenosine 5'-diphosphate [internal] + Phosphoric acid [internal] + valproic acid [external]
   Genes: OSTLU_48483 or OSTLU_43996 or OSTLU_10028 or OSTLU_49993

2058. TO3000974
   H2O [internal] + Adenosine 5'-triphosphate [internal] + valproic acid [external] => valproic acid [internal] + adenosine 5'-diphosphate [internal] + Phosphoric acid [internal]
   Genes: OSTLU_48483 or OSTLU_43996 or OSTLU_10028 or OSTLU_49993

2059. TR2016327
   valproic acid [internal] + H+ [external] <=> H+ [internal] + valproic acid [external]
   Genes: OSTLU_16269

2060. TI3000615
   H2O [internal] + Adenosine 5'-triphosphate [internal] + n-Pentadecanoic acid [internal] => n-Pentadecanoic acid [external] + adenosine 5'-diphosphate [internal] + Phosphoric acid [internal]
   Genes: OSTLU_48483 or OSTLU_43996 or OSTLU_10028 or OSTLU_49993

2061. TR2015622
   n-Pentadecanoic acid [internal] + H+ [external] <=> n-Pentadecanoic acid [external] + H+ [internal]
   Genes: OSTLU_16269

2062. TO3000972
   H2O [internal] + n-Pentadecanoic acid [external] + Adenosine 5'-triphosphate [internal] => adenosine 5'-diphosphate [internal] + Phosphoric acid [internal] + n-Pentadecanoic acid [internal]
   Genes: OSTLU_48483 or OSTLU_43996 or OSTLU_10028 or OSTLU_49993

2063. TI3001946
   H2O [internal] + Adenosine 5'-triphosphate [internal] + (+)-Cubenene [internal] => (+)-Cubenene [external] + adenosine 5'-diphosphate [internal] + Phosphoric acid [internal]
   Genes: OSTLU_35308 or OSTLU_38326

2064. TI3001947
   H2O [internal] + Adenosine 5'-triphosphate [internal] + Nivalenol [internal] => Nivalenol [external] + adenosine 5'-diphosphate [internal] + Phosphoric acid [internal]
   Genes: OSTLU_35308 or OSTLU_38326

2065. TO3001031
   H2O [internal] + Adenosine 5'-triphosphate [internal] + heptanoic acid [external] => heptanoic acid [internal] + adenosine 5'-diphosphate [internal] + Phosphoric acid [internal]
   Genes: OSTLU_48483 or OSTLU_43996 or OSTLU_10028 or OSTLU_49993

2066. TI3000672
   H2O [internal] + heptanoic acid [internal] + Adenosine 5'-triphosphate [internal] => adenosine 5'-diphosphate [internal] + Phosphoric acid [internal] + heptanoic acid [external]
   Genes: OSTLU_48483 or OSTLU_43996 or OSTLU_10028 or OSTLU_49993

2067. TR2015608
   heptanoic acid [internal] + H+ [external] <=> H+ [internal] + heptanoic acid [external]
   Genes: OSTLU_16269

2068. TI3001948
   H2O [internal] + (+)-Germacrene D [internal] + Adenosine 5'-triphosphate [internal] => (+)-Germacrene D [external] + adenosine 5'-diphosphate [internal] + Phosphoric acid [internal]
   Genes: OSTLU_35308 or OSTLU_38326

2069. TI3000619
   H2O [internal] + Adenosine 5'-triphosphate [internal] + tridecanoic acid [internal] => adenosine 5'-diphosphate [internal] + Phosphoric acid [internal] + tridecanoic acid [external]
   Genes: OSTLU_48483 or OSTLU_43996 or OSTLU_10028 or OSTLU_49993

2070. TR2015640
   tridecanoic acid [internal] + H+ [external] <=> H+ [internal] + tridecanoic acid [external]
   Genes: OSTLU_16269

2071. TO3000976
   H2O [internal] + Adenosine 5'-triphosphate [internal] + tridecanoic acid [external] => tridecanoic acid [internal] + adenosine 5'-diphosphate [internal] + Phosphoric acid [internal]
   Genes: OSTLU_48483 or OSTLU_43996 or OSTLU_10028 or OSTLU_49993

2072. TO3001030
   H2O [internal] + Adenosine 5'-triphosphate [internal] + 13-sophorosyloxydocosanoic acid [external] => 13-sophorosyloxydocosanoic acid [internal] + adenosine 5'-diphosphate [internal] + Phosphoric acid [internal]
   Genes: OSTLU_48483 or OSTLU_43996 or OSTLU_10028 or OSTLU_49993

2073. TI3000671
   H2O [internal] + Adenosine 5'-triphosphate [internal] + 13-sophorosyloxydocosanoic acid [internal] => adenosine 5'-diphosphate [internal] + 13-sophorosyloxydocosanoic acid [external] + Phosphoric acid [internal]
   Genes: OSTLU_48483 or OSTLU_43996 or OSTLU_10028 or OSTLU_49993

2074. TR2019461
   13-sophorosyloxydocosanoic acid [internal] + H+ [external] <=> H+ [internal] + 13-sophorosyloxydocosanoic acid [external]
   Genes: OSTLU_16269

2075. TI3001949
   H2O [internal] + alpha-Copaene [internal] + Adenosine 5'-triphosphate [internal] => alpha-Copaene [external] + adenosine 5'-diphosphate [internal] + Phosphoric acid [internal]
   Genes: OSTLU_35308 or OSTLU_38326

2076. TI3000610
   H2O [internal] + 13(s)-hpot [internal] + Adenosine 5'-triphosphate [internal] => 13(s)-hpot [external] + adenosine 5'-diphosphate [internal] + Phosphoric acid [internal]
   Genes: OSTLU_48483 or OSTLU_43996 or OSTLU_10028 or OSTLU_49993

2077. TR2002907
   13(s)-hpot [internal] + H+ [external] <=> 13(s)-hpot [external] + H+ [internal]
   Genes: OSTLU_16269

2078. TO3000967
   H2O [internal] + 13(s)-hpot [external] + Adenosine 5'-triphosphate [internal] => 13(s)-hpot [internal] + adenosine 5'-diphosphate [internal] + Phosphoric acid [internal]
   Genes: OSTLU_48483 or OSTLU_43996 or OSTLU_10028 or OSTLU_49993

2079. TI3001943
   H2O [internal] + Adenosine 5'-triphosphate [internal] + parthenolide [internal] => adenosine 5'-diphosphate [internal] + Phosphoric acid [internal] + parthenolide [external]
   Genes: OSTLU_35308 or OSTLU_38326

2080. TO3001034
   H2O [internal] + Adenosine 5'-triphosphate [internal] + neurosporaxanthin [external] => neurosporaxanthin [internal] + adenosine 5'-diphosphate [internal] + Phosphoric acid [internal]
   Genes: OSTLU_48483 or OSTLU_43996 or OSTLU_10028 or OSTLU_49993

2081. TI3000675
   H2O [internal] + neurosporaxanthin [internal] + Adenosine 5'-triphosphate [internal] => adenosine 5'-diphosphate [internal] + neurosporaxanthin [external] + Phosphoric acid [internal]
   Genes: OSTLU_48483 or OSTLU_43996 or OSTLU_10028 or OSTLU_49993

2082. TR2005514
   neurosporaxanthin [internal] + H+ [external] <=> H+ [internal] + neurosporaxanthin [external]
   Genes: OSTLU_16269

2083. TI3001945
   H2O [internal] + Adenosine 5'-triphosphate [internal] + (-)-gamma-Cadinene [internal] => (-)-gamma-Cadinene [external] + adenosine 5'-diphosphate [internal] + Phosphoric acid [internal]
   Genes: OSTLU_35308 or OSTLU_38326

2084. TI3000612
   H2O [internal] + Adenosine 5'-triphosphate [internal] + (8E)-9-(1E,3Z,6Z)-Nona-1,3,6-trien-1-yloxynon-8-enoate [internal] => (8E)-9-(1E,3Z,6Z)-Nona-1,3,6-trien-1-yloxynon-8-enoate [external] + adenosine 5'-diphosphate [internal] + Phosphoric acid [internal]
   Genes: OSTLU_48483 or OSTLU_43996 or OSTLU_10028 or OSTLU_49993

2085. TO3000969
   H2O [internal] + (8E)-9-(1E,3Z,6Z)-Nona-1,3,6-trien-1-yloxynon-8-enoate [external] + Adenosine 5'-triphosphate [internal] => adenosine 5'-diphosphate [internal] + Phosphoric acid [internal] + (8E)-9-(1E,3Z,6Z)-Nona-1,3,6-trien-1-yloxynon-8-enoate [internal]
   Genes: OSTLU_48483 or OSTLU_43996 or OSTLU_10028 or OSTLU_49993

2086. TR2015036
   (8E)-9-(1E,3Z,6Z)-Nona-1,3,6-trien-1-yloxynon-8-enoate [internal] + H+ [external] <=> (8E)-9-(1E,3Z,6Z)-Nona-1,3,6-trien-1-yloxynon-8-enoate [external] + H+ [internal]
   Genes: OSTLU_16269

2087. TO3001039
   H2O [internal] + Adenosine 5'-triphosphate [internal] + phospholipid cyclopropane fatty acid [external] => phospholipid cyclopropane fatty acid [internal] + adenosine 5'-diphosphate [internal] + Phosphoric acid [internal]
   Genes: OSTLU_48483 or OSTLU_43996 or OSTLU_10028 or OSTLU_49993

2088. TI3000680
   H2O [internal] + Adenosine 5'-triphosphate [internal] + phospholipid cyclopropane fatty acid [internal] => adenosine 5'-diphosphate [internal] + Phosphoric acid [internal] + phospholipid cyclopropane fatty acid [external]
   Genes: OSTLU_48483 or OSTLU_43996 or OSTLU_10028 or OSTLU_49993

2089. TR2012523
   phospholipid cyclopropane fatty acid [internal] + H+ [external] <=> H+ [internal] + phospholipid cyclopropane fatty acid [external]
   Genes: OSTLU_16269

2090. TI3001941
   H2O [internal] + Adenosine 5'-triphosphate [internal] + (-)-beta-Santalene [internal] => (-)-beta-Santalene [external] + adenosine 5'-diphosphate [internal] + Phosphoric acid [internal]
   Genes: OSTLU_35308 or OSTLU_38326

2091. TO0001627
   alpha-l-rhamnose [external] => alpha-l-rhamnose [internal]
   Genes: OSTLU_3240

2092. TI0001627
   alpha-l-rhamnose [internal] => alpha-l-rhamnose [external]
   Genes: OSTLU_3240

2093. TO3001022
   H2O [internal] + Adenosine 5'-triphosphate [internal] + (2E,6E,10R)-10,11-Epoxy-3,7,11-trimethyldodeca-2,6-dienoate [external] => (2E,6E,10R)-10,11-Epoxy-3,7,11-trimethyldodeca-2,6-dienoate [internal] + adenosine 5'-diphosphate [internal] + Phosphoric acid [internal]
   Genes: OSTLU_48483 or OSTLU_43996 or OSTLU_10028 or OSTLU_49993

2094. TI3000663
   H2O [internal] + (2E,6E,10R)-10,11-Epoxy-3,7,11-trimethyldodeca-2,6-dienoate [internal] + Adenosine 5'-triphosphate [internal] => adenosine 5'-diphosphate [internal] + Phosphoric acid [internal] + (2E,6E,10R)-10,11-Epoxy-3,7,11-trimethyldodeca-2,6-dienoate [external]
   Genes: OSTLU_48483 or OSTLU_43996 or OSTLU_10028 or OSTLU_49993

2095. TR2016292
   (2E,6E,10R)-10,11-Epoxy-3,7,11-trimethyldodeca-2,6-dienoate [internal] + H+ [external] <=> H+ [internal] + (2E,6E,10R)-10,11-Epoxy-3,7,11-trimethyldodeca-2,6-dienoate [external]
   Genes: OSTLU_16269

2096. TI3001979
   H2O [internal] + Adenosine 5'-triphosphate [internal] + germacra-1(10),4,11(13)-trien-12-al [internal] => germacra-1(10),4,11(13)-trien-12-al [external] + adenosine 5'-diphosphate [internal] + Phosphoric acid [internal]
   Genes: OSTLU_35308 or OSTLU_38326

2097. TO3001026
   H2O [internal] + Adenosine 5'-triphosphate [internal] + 2-Hydroxy fatty acid [external] => adenosine 5'-diphosphate [internal] + Phosphoric acid [internal] + 2-Hydroxy fatty acid [internal]
   Genes: OSTLU_48483 or OSTLU_43996 or OSTLU_10028 or OSTLU_49993

2098. TI3000667
   H2O [internal] + Adenosine 5'-triphosphate [internal] + 2-Hydroxy fatty acid [internal] => adenosine 5'-diphosphate [internal] + Phosphoric acid [internal] + 2-Hydroxy fatty acid [external]
   Genes: OSTLU_48483 or OSTLU_43996 or OSTLU_10028 or OSTLU_49993

2099. TR2012660
   2-Hydroxy fatty acid [internal] + H+ [external] <=> H+ [internal] + 2-Hydroxy fatty acid [external]
   Genes: OSTLU_16269

2100. TI3001975
   H2O [internal] + Adenosine 5'-triphosphate [internal] + alpha-Cedrene [internal] => alpha-Cedrene [external] + adenosine 5'-diphosphate [internal] + Phosphoric acid [internal]
   Genes: OSTLU_35308 or OSTLU_38326

2101. TO3001025
   H2O [internal] + Adenosine 5'-triphosphate [internal] + (s)-3-hydroxybutanoate [external] => (s)-3-hydroxybutanoate [internal] + adenosine 5'-diphosphate [internal] + Phosphoric acid [internal]
   Genes: OSTLU_48483 or OSTLU_43996 or OSTLU_10028 or OSTLU_49993

2102. TI3000666
   H2O [internal] + (s)-3-hydroxybutanoate [internal] + Adenosine 5'-triphosphate [internal] => adenosine 5'-diphosphate [internal] + (s)-3-hydroxybutanoate [external] + Phosphoric acid [internal]
   Genes: OSTLU_48483 or OSTLU_43996 or OSTLU_10028 or OSTLU_49993

2103. TR2002042
   (s)-3-hydroxybutanoate [internal] + H+ [external] <=> H+ [internal] + (s)-3-hydroxybutanoate [external]
   Genes: OSTLU_16269

2104. TI3001976
   H2O [internal] + (+)-valencene [internal] + Adenosine 5'-triphosphate [internal] => (+)-valencene [external] + adenosine 5'-diphosphate [internal] + Phosphoric acid [internal]
   Genes: OSTLU_35308 or OSTLU_38326

2105. TO3001024
   H2O [internal] + Adenosine 5'-triphosphate [internal] + Eicosanoic acid [external] => adenosine 5'-diphosphate [internal] + Phosphoric acid [internal] + Eicosanoic acid [internal]
   Genes: OSTLU_48483 or OSTLU_43996 or OSTLU_10028 or OSTLU_49993

2106. TI3000665
   H2O [internal] + Adenosine 5'-triphosphate [internal] + Eicosanoic acid [internal] => Eicosanoic acid [external] + adenosine 5'-diphosphate [internal] + Phosphoric acid [internal]
   Genes: OSTLU_48483 or OSTLU_43996 or OSTLU_10028 or OSTLU_49993

2107. TR2003848
   Eicosanoic acid [internal] + H+ [external] <=> Eicosanoic acid [external] + H+ [internal]
   Genes: OSTLU_16269

2108. TO3001023
   H2O [internal] + Jamaicamide C [external] + Adenosine 5'-triphosphate [internal] => Jamaicamide C [internal] + adenosine 5'-diphosphate [internal] + Phosphoric acid [internal]
   Genes: OSTLU_48483 or OSTLU_43996 or OSTLU_10028 or OSTLU_49993

2109. TI3000664
   H2O [internal] + Jamaicamide C [internal] + Adenosine 5'-triphosphate [internal] => Jamaicamide C [external] + adenosine 5'-diphosphate [internal] + Phosphoric acid [internal]
   Genes: OSTLU_48483 or OSTLU_43996 or OSTLU_10028 or OSTLU_49993

2110. TR2019482
   Jamaicamide C [internal] + H+ [external] <=> Jamaicamide C [external] + H+ [internal]
   Genes: OSTLU_16269

2111. TO3001029
   H2O [internal] + Adenosine 5'-triphosphate [internal] + nonanoate [external] => nonanoate [internal] + adenosine 5'-diphosphate [internal] + Phosphoric acid [internal]
   Genes: OSTLU_48483 or OSTLU_43996 or OSTLU_10028 or OSTLU_49993

2112. TI3000670
   H2O [internal] + Adenosine 5'-triphosphate [internal] + nonanoate [internal] => nonanoate [external] + adenosine 5'-diphosphate [internal] + Phosphoric acid [internal]
   Genes: OSTLU_48483 or OSTLU_43996 or OSTLU_10028 or OSTLU_49993

2113. TR2001126
   nonanoate [internal] + H+ [external] <=> H+ [internal] + nonanoate [external]
   Genes: OSTLU_16269

2114. TI3001980
   H2O [internal] + (-)-dihydrophaseic acid [internal] + Adenosine 5'-triphosphate [internal] => (-)-dihydrophaseic acid [external] + adenosine 5'-diphosphate [internal] + Phosphoric acid [internal]
   Genes: OSTLU_35308 or OSTLU_38326

2115. TI3001981
   H2O [internal] + (+)-delta-Cadinene [internal] + Adenosine 5'-triphosphate [internal] => (+)-delta-Cadinene [external] + adenosine 5'-diphosphate [internal] + Phosphoric acid [internal]
   Genes: OSTLU_35308 or OSTLU_38326

2116. TI3000650
   H2O [internal] + 3,7,11,15-tetramethylhexadecanoic acid [internal] + Adenosine 5'-triphosphate [internal] => adenosine 5'-diphosphate [internal] + Phosphoric acid [internal] + 3,7,11,15-tetramethylhexadecanoic acid [external]
   Genes: OSTLU_48483 or OSTLU_43996 or OSTLU_10028 or OSTLU_49993

2117. TO3001009
   H2O [internal] + Adenosine 5'-triphosphate [internal] + 3,7,11,15-tetramethylhexadecanoic acid [external] => 3,7,11,15-tetramethylhexadecanoic acid [internal] + adenosine 5'-diphosphate [internal] + Phosphoric acid [internal]
   Genes: OSTLU_48483 or OSTLU_43996 or OSTLU_10028 or OSTLU_49993

2118. TR2001130
   3,7,11,15-tetramethylhexadecanoic acid [internal] + H+ [external] <=> H+ [internal] + 3,7,11,15-tetramethylhexadecanoic acid [external]
   Genes: OSTLU_16269

2119. TO0017172
   D-Threitol [external] => D-Threitol [internal]
   Genes: OSTLU_3240

2120. TI0017172
   D-Threitol [internal] => D-Threitol [external]
   Genes: OSTLU_3240

2121. TI3000639
   H2O [internal] + Adenosine 5'-triphosphate [internal] + 9(S)-HPODE [internal] => adenosine 5'-diphosphate [internal] + 9(S)-HPODE [external] + Phosphoric acid [internal]
   Genes: OSTLU_48483 or OSTLU_43996 or OSTLU_10028 or OSTLU_49993

Subsystem: Transport